One subsystem of SRR9222463.asm1 (Gibbons-Lab/2021_microbiome_course_data), a genome-scale metabolic model of an organism or community that the file does not name: 19 reactions and 10 genes.
The model file names no subsystems; reactions are grouped by the subsystem or pathway that their identifiers have in BiGG, VMH, KEGG or MetaCyc, so a group may be only a fragment of its pathway.

1. GABA transport via ABC system  periplasm
   4-Aminobutanoate [periplasm] + ATP [cytosol] + H2O [cytosol] → 4-Aminobutanoate [cytosol] + ADP [cytosol] + H+ [cytosol] + Phosphate [cytosol]
   Genes: k79_116_11 and k79_76_23

2. L Alaninylglutamate  LalaLglu  transport via ABC system  periplasm
   L-alanine-L-glutamate [periplasm] + ATP [cytosol] + H2O [cytosol] → L-alanine-L-glutamate [cytosol] + ADP [cytosol] + H+ [cytosol] + Phosphate [cytosol]
   Genes: (k79_53_17 and k79_53_18 and k79_53_19 and k79_53_20) or (k79_109_12 and k79_53_17 and k79_53_18 and k79_53_19 and k79_53_20) or (k79_53_17 and k79_53_18 and k79_53_19 and k79_53_20 and k79_77_43)

3. L Alaninylhistidine  Ala His  transport via ABC system  periplasm
   L alaninylhistidine [periplasm] + ATP [cytosol] + H2O [cytosol] → ADP [cytosol] + L alaninylhistidine [cytosol] + H+ [cytosol] + Phosphate [cytosol]
   Genes: (k79_53_17 and k79_53_18 and k79_53_19 and k79_53_20) or (k79_109_12 and k79_53_17 and k79_53_18 and k79_53_19 and k79_53_20) or (k79_53_17 and k79_53_18 and k79_53_19 and k79_53_20 and k79_77_43)

4. L Alaninylleucine  Ala Leu  transport via ABC system  periplasm
   L alaninylleucine [periplasm] + ATP [cytosol] + H2O [cytosol] → ADP [cytosol] + L alaninylleucine [cytosol] + H+ [cytosol] + Phosphate [cytosol]
   Genes: (k79_53_17 and k79_53_18 and k79_53_19 and k79_53_20) or (k79_109_12 and k79_53_17 and k79_53_18 and k79_53_19 and k79_53_20) or (k79_53_17 and k79_53_18 and k79_53_19 and k79_53_20 and k79_77_43)

5. L Alaninylthreonine  Ala thr  transport via ABC system  periplasm
   L alaninylthreonine [periplasm] + ATP [cytosol] + H2O [cytosol] → ADP [cytosol] + L alaninylthreonine [cytosol] + H+ [cytosol] + Phosphate [cytosol]
   Genes: (k79_53_17 and k79_53_18 and k79_53_19 and k79_53_20) or (k79_109_12 and k79_53_17 and k79_53_18 and k79_53_19 and k79_53_20) or (k79_53_17 and k79_53_18 and k79_53_19 and k79_53_20 and k79_77_43)

6. L Alaninyltryptophan  Ala Trp  transport via ABC system  periplasm
   L alaninyltryptophan [periplasm] + ATP [cytosol] + H2O [cytosol] → ADP [cytosol] + L alaninyltryptophan [cytosol] + H+ [cytosol] + Phosphate [cytosol]
   Genes: (k79_53_17 and k79_53_18 and k79_53_19 and k79_53_20) or (k79_109_12 and k79_53_17 and k79_53_18 and k79_53_19 and k79_53_20) or (k79_53_17 and k79_53_18 and k79_53_19 and k79_53_20 and k79_77_43)

7. Carnosine transport via ABC system  periplasm
   ATP [cytosol] + L-Carnosine [periplasm] + H2O [cytosol] → ADP [cytosol] + L-Carnosine [cytosol] + H+ [cytosol] + Phosphate [cytosol]
   Genes: (k79_53_17 and k79_53_18 and k79_53_19 and k79_53_20) or (k79_109_12 and k79_53_17 and k79_53_18 and k79_53_19 and k79_53_20) or (k79_53_17 and k79_53_18 and k79_53_19 and k79_53_20 and k79_77_43)

8. L Glycinylglutamine  Gly Gln  transport via ABC system  periplasm
   ATP [cytosol] + L glycinylglutamine [periplasm] + H2O [cytosol] → ADP [cytosol] + L glycinylglutamine [cytosol] + H+ [cytosol] + Phosphate [cytosol]
   Genes: (k79_53_17 and k79_53_18 and k79_53_19 and k79_53_20) or (k79_109_12 and k79_53_17 and k79_53_18 and k79_53_19 and k79_53_20) or (k79_53_17 and k79_53_18 and k79_53_19 and k79_53_20 and k79_77_43)

9. L Glycinylglutamate  Gly Glu  transport via ABC system  periplasm
   ATP [cytosol] + L glycinylglutamate [periplasm] + H2O [cytosol] → ADP [cytosol] + L glycinylglutamate [cytosol] + H+ [cytosol] + Phosphate [cytosol]
   Genes: (k79_53_17 and k79_53_18 and k79_53_19 and k79_53_20) or (k79_109_12 and k79_53_17 and k79_53_18 and k79_53_19 and k79_53_20) or (k79_53_17 and k79_53_18 and k79_53_19 and k79_53_20 and k79_77_43)

10. L Glycinilglycine  Gly Gly  transport via ABC system  periplasm
   ATP [cytosol] + Glycylglycine [periplasm] + H2O [cytosol] → ADP [cytosol] + Glycylglycine [cytosol] + H+ [cytosol] + Phosphate [cytosol]
   Genes: (k79_53_17 and k79_53_18 and k79_53_19 and k79_53_20) or (k79_109_12 and k79_53_17 and k79_53_18 and k79_53_19 and k79_53_20) or (k79_53_17 and k79_53_18 and k79_53_19 and k79_53_20 and k79_77_43)

11. L Glycinylmethionine  Gly Met  transport via ABC system  periplasm
   ATP [cytosol] + L Glycinylmethionine [periplasm] + H2O [cytosol] → ADP [cytosol] + L Glycinylmethionine [cytosol] + H+ [cytosol] + Phosphate [cytosol]
   Genes: (k79_53_17 and k79_53_18 and k79_53_19 and k79_53_20) or (k79_109_12 and k79_53_17 and k79_53_18 and k79_53_19 and k79_53_20) or (k79_53_17 and k79_53_18 and k79_53_19 and k79_53_20 and k79_77_43)

12. L Glycinilphenylalanin  Gly Phe  transport via ABC system  periplasm
   ATP [cytosol] + Glycylphenylalanine [periplasm] + H2O [cytosol] → ADP [cytosol] + Glycylphenylalanine [cytosol] + H+ [cytosol] + Phosphate [cytosol]
   Genes: (k79_53_17 and k79_53_18 and k79_53_19 and k79_53_20) or (k79_109_12 and k79_53_17 and k79_53_18 and k79_53_19 and k79_53_20) or (k79_53_17 and k79_53_18 and k79_53_19 and k79_53_20 and k79_77_43)

13. L Glycinylserine  Gly Ser  transport via ABC system  periplasm
   ATP [cytosol] + L glycinylserine [periplasm] + H2O [cytosol] → ADP [cytosol] + L glycinylserine [cytosol] + H+ [cytosol] + Phosphate [cytosol]
   Genes: (k79_53_17 and k79_53_18 and k79_53_19 and k79_53_20) or (k79_109_12 and k79_53_17 and k79_53_18 and k79_53_19 and k79_53_20) or (k79_53_17 and k79_53_18 and k79_53_19 and k79_53_20 and k79_77_43)

14. L Histidinylglycine  His Gly  transport via ABC system  periplasm
   ATP [cytosol] + H2O [cytosol] + L histidinylglycine [periplasm] → ADP [cytosol] + H+ [cytosol] + L histidinylglycine [cytosol] + Phosphate [cytosol]
   Genes: (k79_53_17 and k79_53_18 and k79_53_19 and k79_53_20) or (k79_109_12 and k79_53_17 and k79_53_18 and k79_53_19 and k79_53_20) or (k79_53_17 and k79_53_18 and k79_53_19 and k79_53_20 and k79_77_43)

15. L Histidinylhistidine  His His  transport via ABC system  periplasm
   ATP [cytosol] + H2O [cytosol] + L histidinylhistidine [periplasm] → ADP [cytosol] + H+ [cytosol] + L histidinylhistidine [cytosol] + Phosphate [cytosol]
   Genes: (k79_53_17 and k79_53_18 and k79_53_19 and k79_53_20) or (k79_109_12 and k79_53_17 and k79_53_18 and k79_53_19 and k79_53_20) or (k79_53_17 and k79_53_18 and k79_53_19 and k79_53_20 and k79_77_43)

16. L leucylleucine  leuleu  transport via ABC system  periplasm
   ATP [cytosol] + H2O [cytosol] + Leucylleucine [periplasm] → ADP [cytosol] + H+ [cytosol] + Leucylleucine [cytosol] + Phosphate [cytosol]
   Genes: (k79_53_17 and k79_53_18 and k79_53_19 and k79_53_20) or (k79_109_12 and k79_53_17 and k79_53_18 and k79_53_19 and k79_53_20) or (k79_53_17 and k79_53_18 and k79_53_19 and k79_53_20 and k79_77_43)

17. Phenylacetaldehyde transport via ABC system  periplasm
   ATP [cytosol] + H2O [cytosol] + Phenylacetaldehyde [periplasm] → ADP [cytosol] + H+ [cytosol] + Phenylacetaldehyde [cytosol] + Phosphate [cytosol]
   Genes: k79_77_62

18. Phenyl ethylamine transport via ABC system  periplasm
   ATP [cytosol] + H2O [cytosol] + Phenethylamine [periplasm] → ADP [cytosol] + H+ [cytosol] + Phenethylamine [cytosol] + Phosphate [cytosol]
   Genes: k79_77_62

19. Urea transport via ABC system (periplasm)
   ATP [cytosol] + H2O [cytosol] + Urea [periplasm] → ADP [cytosol] + H+ [cytosol] + Phosphate [cytosol] + Urea [cytosol]
   Genes: k79_171_16

Subsystem: Transport, ABC system